# Metabolic pathways - Mycolicibacterium poriferae (part 3 of 9)
KEGG pathway mpof01100
Organism: Mycolicibacterium poriferae (Prokaryotes > Bacteria > Actinomycetota > Mycolicibacterium)
Genes are placed on KEGG's reference pathway by orthology. The organism may not use every step.

Glyoxylate cycle (module M00012, complete in this genome)
3. cis-Aconitate <=> Isocitrate. Reaction R01900 (acnA, MPOR_35190), as in step 2 of module M00009.
4. Isocitrate <=> Glyoxylate. Isocitrate <=> Succinate + Glyoxylate (R00479, EC 4.1.3.1). Catalysed by isocitrate/methylisocitrate lyase: aceA_1 (MPOR_11500), aceA_2 (MPOR_34810).
5. Acetyl-CoA + Glyoxylate <=> (S)-Malate. (S)-Malate + CoA <=> Acetyl-CoA + H2O + Glyoxylate (R00472, EC 2.3.3.9). Catalysed by malate synthase: glcB (MPOR_33670).
6. (S)-Malate <=> Oxaloacetate. Reaction R00342 (mdh), as in step 10 of module M00009.

Threonine biosynthesis, aspartate => homoserine => threonine (module M00018, complete in this genome)
1. L-Aspartate <=> 4-Phospho-L-aspartate. Reaction R00480 (ask), as in step 1 of module M00016.
2. 4-Phospho-L-aspartate <=> L-Aspartate 4-semialdehyde. Reaction R02291 (asd), as in step 2 of module M00016.
3. L-Aspartate 4-semialdehyde <=> L-Homoserine. L-Homoserine + NAD+ <=> L-Aspartate 4-semialdehyde + NADH + H+ (R01773, EC 1.1.1.3). Catalysed by homoserine dehydrogenase: MPOR_44440. Alternatively: L-Homoserine + NADP+ <=> L-Aspartate 4-semialdehyde + NADPH + H+ (R01775, EC 1.1.1.3). Catalysed by homoserine dehydrogenase: MPOR_44440.
4. L-Homoserine <=> O-Phospho-L-homoserine. ATP + L-Homoserine <=> ADP + O-Phospho-L-homoserine (R01771, EC 2.7.1.39). Catalysed by homoserine kinase: thrB (MPOR_44420).
5. O-Phospho-L-homoserine <=> L-Threonine. O-Phospho-L-homoserine + H2O <=> L-Threonine + Orthophosphate (R01466, EC 4.2.3.1). Catalysed by threonine synthase: thrC (MPOR_44430).

Lycopene biosynthesis, geranylgeranyl-PP => lycopene (module M00097, complete in this genome)
1. Geranylgeranyl diphosphate <=> Prephytoene diphosphate. 2 Geranylgeranyl diphosphate <=> Diphosphate + Prephytoene diphosphate (R02065, EC 2.5.1.32). Catalysed by 15-cis-phytoene synthase: MPOR_18250.
2. Prephytoene diphosphate <=> 15-cis-Phytoene. Prephytoene diphosphate <=> Diphosphate + 15-cis-Phytoene (R04218, EC 2.5.1.32). Catalysed by 15-cis-phytoene synthase: MPOR_18250.
3. 15-cis-Phytoene <=> 15,9'-dicis-Phytofluene. Reaction R09653. No gene is listed for this step.
4. 15,9'-dicis-Phytofluene <=> 9,15,9'-tricis-zeta-Carotene. Reaction R09654. No gene is listed for this step.
5. 9,15,9'-tricis-zeta-Carotene <=> 9,9'-dicis-zeta-Carotene. Reaction R09655. No gene is listed for this step.
6. 9,9'-dicis-zeta-Carotene <=> 7,9,9'-tricis-Neurosporene. Reaction R09656. No gene is listed for this step.
7. 7,9,9'-tricis-Neurosporene <=> 7,9,7',9'-tetracis-Lycopene. Reaction R09658. No gene is listed for this step.
8. 7,9,7',9'-tetracis-Lycopene <=> Lycopene. Reaction R07512. No gene is listed for this step.
9. From the product of step 2: 15-cis-Phytoene <=> all-trans-Phytofluene. 15-cis-Phytoene + Acceptor <=> all-trans-Phytofluene + Reduced acceptor (R09692, EC 1.3.99.28, 1.3.99.29, 1.3.99.31). Catalysed by phytoene desaturase: MPOR_18240.
10. all-trans-Phytofluene <=> all-trans-zeta-Carotene. all-trans-Phytofluene + Acceptor <=> all-trans-zeta-Carotene + Reduced acceptor (R04787, EC 1.3.99.28, 1.3.99.29, 1.3.99.31). Catalysed by phytoene desaturase: MPOR_18240.
11. all-trans-zeta-Carotene <=> all-trans-Neurosporene. all-trans-zeta-Carotene + Reduced acceptor + Oxygen <=> all-trans-Neurosporene + 2 H2O + Acceptor (R04798, EC 1.3.99.26, 1.3.99.28, 1.3.99.31). Catalysed by phytoene desaturase: MPOR_18240.
12. all-trans-Neurosporene <=> Lycopene. all-trans-Neurosporene + Reduced acceptor + Oxygen <=> Lycopene + Acceptor + 2 H2O (R04800, EC 1.3.99.26, 1.3.99.31). Catalysed by phytoene desaturase: MPOR_18240.

Purine degradation, xanthine => urea (module M00546, complete in this genome)
1. Xanthine <=> Urate. Xanthine + NAD+ + H2O <=> Urate + NADH + H+ (R02103, EC 1.17.1.4). Catalysed by xanthine dehydrogenase YagR molybdenum-binding subunit: MPOR_09470; xanthine dehydrogenase YagS FAD-binding subunit: MPOR_09480; xanthine dehydrogenase YagT iron-sulfur-binding subunit: MPOR_09490.
2. Urate <=> 5-Hydroxyisourate. Urate + NADH + H+ + Oxygen <=> 5-Hydroxyisourate + NAD+ + H2O (R09514, EC 1.14.13.113). Catalysed by FAD-dependent urate hydroxylase: aba2 (MPOR_36590).
3. 5-Hydroxyisourate <=> 5-Hydroxy-2-oxo-4-ureido-2,5-dihydro-1H-imidazole-5-carboxylate. 5-Hydroxyisourate + H2O <=> 5-Hydroxy-2-oxo-4-ureido-2,5-dihydro-1H-imidazole-5-carboxylate (R06601, EC 3.5.2.17). Catalysed by 5-hydroxyisourate hydrolase: MPOR_36580.
4. 5-Hydroxy-2-oxo-4-ureido-2,5-dihydro-1H-imidazole-5-carboxylate <=> (S)-Allantoin. 5-Hydroxy-2-oxo-4-ureido-2,5-dihydro-1H-imidazole-5-carboxylate <=> (S)-Allantoin + CO2 (R06604, EC 4.1.1.97). Catalysed by 2-oxo-4-hydroxy-4-carboxy-5-ureidoimidazoline decarboxylase: MPOR_00330, MPOR_36570.
5. (S)-Allantoin <=> Allantoate. (S)-Allantoin + H2O <=> Allantoate (R02425, EC 3.5.2.5). Catalysed by allantoinase: MPOR_25850.
6. Allantoate <=> Urea. Allantoate + H2O <=> (S)-Ureidoglycolate + Urea (R02422, EC 3.5.3.4). Catalysed by allantoicase: alc (MPOR_00340).

Adenine ribonucleotide degradation, AMP => Urate (module M00958, complete in this genome)
1. AMP <=> IMP. Reaction R00181. No gene is listed for this step.
2. IMP <=> Inosine. IMP + H2O <=> Inosine + Orthophosphate (R01126, EC 3.1.3.5). Catalysed by 5'-nucleotidase: MPOR_25260.
3. From the substrate of step 1: AMP <=> Adenosine. AMP + H2O <=> Adenosine + Orthophosphate (R00183, EC 3.1.3.5). Catalysed by 5'-nucleotidase: MPOR_25260.
4. Adenosine <=> Inosine. Adenosine + H2O <=> Inosine + Ammonia (R01560, EC 3.5.4.4). Catalysed by adenosine deaminase: add (MPOR_18400); purine-nucleoside/S-methyl-5'-thioadenosine phosphorylase / adenosine deaminase: MPOR_38260.
5. Inosine <=> Hypoxanthine. Inosine + Orthophosphate <=> Hypoxanthine + alpha-D-Ribose 1-phosphate (R01863, EC 2.4.2.1). Catalysed by purine-nucleoside phosphorylase: punA (MPOR_18490); purine-nucleoside/S-methyl-5'-thioadenosine phosphorylase / adenosine deaminase: MPOR_38260.
6. Hypoxanthine <=> Xanthine. Hypoxanthine + NAD+ + H2O <=> Xanthine + NADH + H+ (R01768, EC 1.17.1.4). Catalysed by xanthine dehydrogenase YagR molybdenum-binding subunit: MPOR_09470; xanthine dehydrogenase YagS FAD-binding subunit: MPOR_09480; xanthine dehydrogenase YagT iron-sulfur-binding subunit: MPOR_09490.
7. Xanthine <=> Urate. Reaction R02103 (MPOR_09470, MPOR_09480, MPOR_09490), as in step 1 of module M00546.

Ornithine-ammonia cycle (module M00978, complete in this genome)
1. Ammonia <=> L-Glutamine. ATP + L-Glutamate + Ammonia <=> ADP + Orthophosphate + L-Glutamine (R00253, EC 6.3.1.2). Catalysed by glutamine synthetase: glnT (MPOR_01310), MPOR_26050, glnA_1 (MPOR_34230), glnA_2 (MPOR_38910), glnA_3 (MPOR_38960), glnN (MPOR_41600).
2. L-Glutamine <=> Carbamoyl phosphate. 2 ATP + L-Glutamine + HCO3- + H2O <=> 2 ADP + Orthophosphate + L-Glutamate + Carbamoyl phosphate (R00575, EC 6.3.5.5). Catalysed by carbamoyl-phosphate synthase large subunit: carB (MPOR_29810); carbamoyl-phosphate synthase small subunit: carA (MPOR_29800).
3. Carbamoyl phosphate <=> L-Citrulline. Carbamoyl phosphate + L-Ornithine <=> Orthophosphate + L-Citrulline (R01398, EC 2.1.3.3). Catalysed by ornithine carbamoyltransferase: argF (MPOR_32040).
4. L-Citrulline <=> N-(L-Arginino)succinate. ATP + L-Citrulline + L-Aspartate <=> AMP + Diphosphate + N-(L-Arginino)succinate (R01954, EC 6.3.4.5). Catalysed by argininosuccinate synthase: argG (MPOR_32060).
5. N-(L-Arginino)succinate <=> L-Arginine. N-(L-Arginino)succinate <=> Fumarate + L-Arginine (R01086, EC 4.3.2.1). Catalysed by argininosuccinate lyase: argH (MPOR_32070).
6. L-Arginine <=> CO2 + Ammonia. L-Arginine + 2 H2O <=> L-Ornithine + CO2 + 2 Ammonia (R13308, EC 3.5.3.27). Catalysed by arginine dihydrolase: MPOR_15710.

Mycolic acid biosynthesis, meromycolic acid + alpha-carboxyacyl-CoA + trehalose => TMM => TDM/mAGP/GMM (module M00887, complete in this genome)
1. Very-long-chain acyl-CoA <=> Very-long-chain alpha-carboxyacyl-CoA. ATP + Very-long-chain acyl-CoA + HCO3- <=> ADP + Orthophosphate + Very-long-chain alpha-carboxyacyl-CoA (R13256, EC 6.4.1.-). Catalysed by acetyl-CoA/propionyl-CoA/long-chain acyl-CoA carboxylase, biotin carboxylase, biotin carboxyl carrier protein: MPOR_19050; long-chain acyl-CoA carboxylase carboxyl transferase subunit: MPOR_02530; propionyl-CoA/long-chain acyl-CoA carboxylase carboxyl transferase subunit: MPOR_19480; acyl-CoA carboxylase epsilon subunit: MPOR_19470.
2. New starting compound: Meromycolic acid <=> Meromycoloyl-[acp Pks13]. ATP + Meromycolic acid + Acyl-carrier protein <=> AMP + Diphosphate + Meromycoloyl-[acp Pks13] (R13274, EC 6.2.1.-). Catalysed by fatty acyl-AMP ligase FadD32: MPOR_02550.
3. Meromycoloyl-[acp Pks13] + Very-long-chain alpha-carboxyacyl-CoA + alpha,alpha-Trehalose <=> Trehalose mycolic-beta-ketoester. Meromycoloyl-[acp] + Very-long-chain alpha-carboxyacyl-CoA + alpha,alpha-Trehalose <=> Trehalose mycolic-beta-ketoester + CoA + CO2 + Acyl-carrier protein (R13275). Catalysed by polyketide synthase 13: MPOR_02540.
4. Trehalose mycolic-beta-ketoester <=> Trehalose monomycolate. Trehalose monomycolate + NADP+ <=> Trehalose mycolic-beta-ketoester + NADPH + H+ (R13276). Catalysed by mycolic acid reductase: MPOR_42320.
5. Trehalose monomycolate <=> Trehalose dimycolate. 2 Trehalose monomycolate <=> alpha,alpha-Trehalose + Trehalose dimycolate (R13277, EC 2.3.1.122). Catalysed by diacylglycerol O-acyltransferase / trehalose O-mycolyltransferase / mycolyltransferase Ag85: fbpB_1 (MPOR_02590), MPOR_14780, fbpB_2 (MPOR_22260), MPOR_34010, fbpC_2 (MPOR_35040).
6. From the product of step 4: Trehalose monomycolate <=> mAGP. Trehalose monomycolate + AGP <=> alpha,alpha-Trehalose + mAGP (R13278, EC 2.3.1.-). Catalysed by diacylglycerol O-acyltransferase / trehalose O-mycolyltransferase / mycolyltransferase Ag85: fbpB_1, MPOR_14780, fbpB_2, MPOR_34010, fbpC_2.
7. From the product of step 4: Trehalose monomycolate + D-Glucose <=> Glucose monomycolate. Trehalose monomycolate + D-Glucose <=> alpha,alpha-Trehalose + Glucose monomycolate (R13280, EC 2.3.1.-). Catalysed by diacylglycerol O-acyltransferase / trehalose O-mycolyltransferase / mycolyltransferase Ag85: fbpB_1, MPOR_14780, fbpB_2, MPOR_34010, fbpC_2.

Ornithine biosynthesis, glutamate => ornithine (module M00028, complete in this genome)
1. L-Glutamate <=> N-Acetyl-L-glutamate. Acetyl-CoA + L-Glutamate <=> CoA + N-Acetyl-L-glutamate (R00259, EC 2.3.1.1). Catalysed by amino-acid N-acetyltransferase: MPOR_27110; glutamate N-acetyltransferase / amino-acid N-acetyltransferase: argJ (MPOR_32010); N-acetylglutamate synthase: MPOR_10730.
2. N-Acetyl-L-glutamate <=> N-Acetyl-L-glutamate 5-phosphate. ATP + N-Acetyl-L-glutamate <=> ADP + N-Acetyl-L-glutamate 5-phosphate (R02649, EC 2.7.2.8). Catalysed by acetylglutamate kinase: argB (MPOR_32020).
3. N-Acetyl-L-glutamate 5-phosphate <=> N-Acetyl-L-glutamate 5-semialdehyde. N-Acetyl-L-glutamate 5-semialdehyde + Orthophosphate + NADP+ <=> N-Acetyl-L-glutamate 5-phosphate + NADPH + H+ (R03443, EC 1.2.1.38). Catalysed by N-acetyl-gamma-glutamyl-phosphate reductase: argC (MPOR_32000).
4. N-Acetyl-L-glutamate 5-semialdehyde <=> N-Acetylornithine. N-Acetylornithine + 2-Oxoglutarate <=> N-Acetyl-L-glutamate 5-semialdehyde + L-Glutamate (R02283, EC 2.6.1.11). Catalysed by acetylornithine/N-succinyldiaminopimelate aminotransferase: argD.
5. N-Acetylornithine <=> L-Ornithine. N-Acetylornithine + L-Glutamate <=> L-Ornithine + N-Acetyl-L-glutamate (R02282, EC 2.3.1.35). Catalysed by glutamate N-acetyltransferase / amino-acid N-acetyltransferase: argJ.

Guanine ribonucleotide biosynthesis, IMP => GDP,GTP (module M00050, complete in this genome)
1. IMP <=> Xanthosine 5'-phosphate. IMP + NAD+ + H2O <=> Xanthosine 5'-phosphate + NADH + H+ (R01130, EC 1.1.1.205). Catalysed by IMP dehydrogenase: guaB (MPOR_17570), MPOR_17580.
2. Xanthosine 5'-phosphate <=> GMP. ATP + Xanthosine 5'-phosphate + Ammonia <=> AMP + Diphosphate + GMP (R01230, EC 6.3.5.2). Catalysed by GMP synthase (glutamine-hydrolysing): guaA (MPOR_17620), MPOR_34790. Alternatively: ATP + Xanthosine 5'-phosphate + L-Glutamine + H2O <=> AMP + Diphosphate + GMP + L-Glutamate (R01231, EC 6.3.5.2). Catalysed by GMP synthase (glutamine-hydrolysing): guaA, MPOR_34790.
3. GMP <=> GDP. ATP + GMP <=> ADP + GDP (R00332, EC 2.7.4.8). Catalysed by guanylate kinase: gmk (MPOR_29840).
4. GDP <=> GTP. ATP + GDP <=> ADP + GTP (R00330, EC 2.7.4.6). Catalysed by nucleoside-diphosphate kinase: ndk.

Pyrimidine ribonucleotide biosynthesis, UMP => UDP/UTP,CDP/CTP (module M00052, complete in this genome)
1. UMP <=> UDP. ATP + UMP <=> ADP + UDP (R00158, EC 2.7.4.22). Catalysed by uridylate kinase: pyrH (MPOR_25480).
2. UDP <=> UTP. ATP + UDP <=> ADP + UTP (R00156, EC 2.7.4.6). Catalysed by nucleoside-diphosphate kinase: ndk.
3. UTP <=> CTP. ATP + UTP + Ammonia <=> ADP + Orthophosphate + CTP (R00571, EC 6.3.4.2). Catalysed by CTP synthase: pyrG (MPOR_32260). Alternatively: ATP + UTP + L-Glutamine + H2O <=> ADP + Orthophosphate + CTP + L-Glutamate (R00573, EC 6.3.4.2). Catalysed by CTP synthase: pyrG.
4. CTP <=> CDP. ATP + CDP <=> ADP + CTP (R00570, EC 2.7.4.6). Catalysed by nucleoside-diphosphate kinase: ndk.

Ectoine biosynthesis, aspartate => ectoine (module M00033, complete in this genome)
1. L-Aspartate <=> 4-Phospho-L-aspartate. Reaction R00480 (ask), as in step 1 of module M00016.
2. 4-Phospho-L-aspartate <=> L-Aspartate 4-semialdehyde. Reaction R02291 (asd), as in step 2 of module M00016.
3. L-Aspartate 4-semialdehyde <=> L-2,4-Diaminobutanoate. L-Glutamate + L-Aspartate 4-semialdehyde <=> 2-Oxoglutarate + L-2,4-Diaminobutanoate (R06977, EC 2.6.1.76). Catalysed by diaminobutyrate-2-oxoglutarate transaminase: ectB (MPOR_18010).
4. L-2,4-Diaminobutanoate <=> N(gamma)-Acetyldiaminobutyrate. L-2,4-Diaminobutanoate + Acetyl-CoA <=> N(gamma)-Acetyldiaminobutyrate + CoA (R06978, EC 2.3.1.178). Catalysed by L-2,4-diaminobutyric acid acetyltransferase: ectA (MPOR_18020).
5. N(gamma)-Acetyldiaminobutyrate <=> Ectoine. N(gamma)-Acetyldiaminobutyrate <=> H2O + Ectoine (R06979, EC 4.2.1.108). Catalysed by L-ectoine synthase: ectC (MPOR_18000).

NAD biosynthesis, aspartate => quinolinate => NAD (module M00115, complete in this genome)
1. L-Aspartate <=> Iminoaspartate. L-Aspartate + Oxygen <=> Iminoaspartate + Hydrogen peroxide (R00481, EC 1.4.3.16). Catalysed by L-aspartate oxidase: nadB (MPOR_31090).
2. Iminoaspartate <=> Quinolinate. Quinolinate + 2 H2O + Orthophosphate <=> Iminoaspartate + Glycerone phosphate (R04292, EC 2.5.1.72). Catalysed by quinolinate synthase: nadA (MPOR_31080).
3. Quinolinate <=> Nicotinate D-ribonucleotide. Nicotinate D-ribonucleotide + Diphosphate + CO2 <=> Quinolinate + 5-Phospho-alpha-D-ribose 1-diphosphate (R03348, EC 2.4.2.19). Catalysed by nicotinate-nucleotide pyrophosphorylase (carboxylating): nadC (MPOR_31100).
4. Nicotinate D-ribonucleotide <=> Deamino-NAD+. ATP + Nicotinate D-ribonucleotide <=> Diphosphate + Deamino-NAD+ (R03005, EC 2.7.7.18). Catalysed by nicotinate-nucleotide adenylyltransferase: nadD (MPOR_40840).
5. Deamino-NAD+ <=> NAD+. ATP + Deamino-NAD+ + L-Glutamine + H2O <=> AMP + Diphosphate + NAD+ + L-Glutamate (R00257, EC 6.3.5.1). Catalysed by NAD+ synthase (glutamine-hydrolysing): nadE (MPOR_40940).

Coenzyme A biosynthesis, pantothenate => CoA (module M00120, complete in this genome)
1. Pantothenate <=> D-4'-Phosphopantothenate. ATP + Pantothenate <=> ADP + D-4'-Phosphopantothenate (R03018, EC 2.7.1.33). Catalysed by type I pantothenate kinase: coaA (MPOR_47220); type III pantothenate kinase: MPOR_00120, coaX (MPOR_54610).
2. D-4'-Phosphopantothenate <=> (R)-4'-Phosphopantothenoyl-L-cysteine. CTP + D-4'-Phosphopantothenate + L-Cysteine <=> CMP + Diphosphate + (R)-4'-Phosphopantothenoyl-L-cysteine (R04231, EC 6.3.2.5). Catalysed by phosphopantothenoylcysteine decarboxylase / phosphopantothenate---cysteine ligase: coaBC (MPOR_29860).
3. (R)-4'-Phosphopantothenoyl-L-cysteine <=> Pantetheine 4'-phosphate. (R)-4'-Phosphopantothenoyl-L-cysteine <=> Pantetheine 4'-phosphate + CO2 (R03269, EC 4.1.1.36). Catalysed by phosphopantothenoylcysteine decarboxylase / phosphopantothenate---cysteine ligase: coaBC.
4. Pantetheine 4'-phosphate <=> Dephospho-CoA. ATP + Pantetheine 4'-phosphate <=> Diphosphate + Dephospho-CoA (R03035, EC 2.7.7.3). Catalysed by pantetheine-phosphate adenylyltransferase: coaD (MPOR_24990).
5. Dephospho-CoA <=> CoA. ATP + Dephospho-CoA <=> ADP + CoA (R00130, EC 2.7.1.24). Catalysed by dephospho-CoA kinase: coaE (MPOR_31750).

Biotin biosynthesis, pimeloyl-ACP/CoA => biotin (module M00123, complete in this genome)
1. Pimeloyl-[acyl-carrier protein] <=> 8-Amino-7-oxononanoate. Pimeloyl-[acyl-carrier protein] + L-Alanine <=> 8-Amino-7-oxononanoate + Acyl-carrier protein + CO2 (R10124, EC 2.3.1.47). Catalysed by 8-amino-7-oxononanoate synthase: bioF (MPOR_30990).
2. New starting compound: Pimeloyl-CoA <=> 8-Amino-7-oxononanoate. Pimeloyl-CoA + L-Alanine <=> 8-Amino-7-oxononanoate + CoA + CO2 (R03210, EC 2.3.1.47). Catalysed by 8-amino-7-oxononanoate synthase: bioF.
3. 8-Amino-7-oxononanoate <=> 7,8-Diaminononanoate. S-Adenosyl-L-methionine + 8-Amino-7-oxononanoate <=> S-Adenosyl-4-methylthio-2-oxobutanoate + 7,8-Diaminononanoate (R03231, EC 2.6.1.62). Catalysed by adenosylmethionine---8-amino-7-oxononanoate aminotransferase: bioA (MPOR_30980).
4. 7,8-Diaminononanoate <=> Dethiobiotin. ATP + 7,8-Diaminononanoate + CO2 <=> ADP + Orthophosphate + Dethiobiotin (R03182, EC 6.3.3.3). Catalysed by dethiobiotin synthetase: bioD (MPOR_31000).
5. Dethiobiotin <=> Biotin. Dethiobiotin + Sulfur donor + 2 S-Adenosyl-L-methionine + 2 e- + 2 H+ <=> Biotin + 2 L-Methionine + 2 5'-Deoxyadenosine (R01078, EC 2.8.1.6). Catalysed by biotin synthase: bioB (MPOR_31030).

Assimilatory sulfate reduction, sulfate => H2S (module M00176, complete in this genome)
1. Sulfate <=> Adenylyl sulfate. ATP + Sulfate <=> Diphosphate + Adenylyl sulfate (R00529, EC 2.7.7.4). Catalysed by bifunctional enzyme CysN/CysC: cysNC (MPOR_44900); sulfate adenylyltransferase subunit 2: cysD (MPOR_44910).
2. Adenylyl sulfate <=> 3'-Phosphoadenylyl sulfate. ATP + Adenylyl sulfate <=> ADP + 3'-Phosphoadenylyl sulfate (R00509, EC 2.7.1.25). Catalysed by bifunctional enzyme CysN/CysC: cysNC.
3. 3'-Phosphoadenylyl sulfate <=> Sulfite. Thioredoxin + 3'-Phosphoadenylyl sulfate <=> Thioredoxin disulfide + Sulfite + Adenosine 3',5'-bisphosphate (R02021, EC 1.8.4.8). Catalysed by phosphoadenosine phosphosulfate reductase: cysH (MPOR_40480).
4. Sulfite <=> Hydrogen sulfide. Hydrogen sulfide + 3 NADP+ + 3 H2O <=> Sulfite + 3 NADPH + 3 H+ (R00858, EC 1.8.1.2). Catalysed by sulfite reductase (NADPH) flavoprotein alpha-component: MPOR_38050. Alternatively: Hydrogen sulfide + 6 Oxidized ferredoxin + 3 H2O <=> Sulfite + 6 Reduced ferredoxin + 6 H+ (R00859, EC 1.8.7.1). Catalysed by sulfite reductase (ferredoxin): MPOR_40470.

Ergothioneine biosynthesis, bacteria, histidine => ergothioneine (module M01062, complete in this genome)
1. L-Glutamate + L-Cysteine <=> gamma-L-Glutamyl-L-cysteine. ATP + L-Glutamate + L-Cysteine <=> ADP + Orthophosphate + gamma-L-Glutamyl-L-cysteine (R00894, EC 6.3.2.2). Catalysed by glutamate---cysteine ligase: egtA (MPOR_01150); glutamate---cysteine ligase / carboxylate-amine ligase: MPOR_10780, MPOR_50460.
2. New starting compound: L-Histidine <=> Hercynine. L-Histidine + 3 S-Adenosyl-L-methionine + H+ <=> Hercynine + 3 S-Adenosyl-L-homocysteine (R01169, EC 2.1.1.44). Catalysed by L-histidine Nalpha-methyltransferase: egtD (MPOR_01120).
3. gamma-L-Glutamyl-L-cysteine + Hercynine <=> gamma-L-Glutamyl-S-(hercyn-2-yl)-L-cysteine S-oxide. Hercynine + gamma-L-Glutamyl-L-cysteine + Oxygen <=> gamma-L-Glutamyl-S-(hercyn-2-yl)-L-cysteine S-oxide + H2O (R11013, EC 1.14.99.50). Catalysed by gamma-glutamyl hercynylcysteine S-oxide synthase: egtB (MPOR_01140).
4. gamma-L-Glutamyl-S-(hercyn-2-yl)-L-cysteine S-oxide <=> S-(Hercyn-2-yl)-L-cysteine S-oxide. gamma-L-Glutamyl-S-(hercyn-2-yl)-L-cysteine S-oxide + H2O <=> S-(Hercyn-2-yl)-L-cysteine S-oxide + L-Glutamate (R11021, EC 3.5.1.118). Catalysed by gamma-glutamyl hercynylcysteine S-oxide hydrolase: egtC (MPOR_01130).
5. S-(Hercyn-2-yl)-L-cysteine S-oxide <=> Ergothioneine. S-(Hercyn-2-yl)-L-cysteine S-oxide + Reduced acceptor <=> Ergothioneine + Pyruvate + Ammonia + Acceptor (R11023, EC 4.4.1.36). Catalysed by hercynylcysteine S-oxide lyase: egtE (MPOR_01110).

Galactofuranan biosynthesis, decaprenyl phosphate + UDP-GlcNAc (+ dTDP-Rha/UDP-Galf) => GL-5 (module M00888, complete in this genome)
1. Decaprenol phosphate + UDP-N-acetyl-D-glucosamine <=> GlcNAc-pyrophosphoryldecaprenol. UDP-N-acetyl-D-glucosamine + Decaprenol phosphate <=> UMP + GlcNAc-pyrophosphoryldecaprenol (R12075, EC 2.7.8.35). Catalysed by UDP-GlcNAc:undecaprenyl-phosphate/decaprenyl-phosphate GlcNAc-1-phosphate transferase: wecA (MPOR_44300).
2. GlcNAc-pyrophosphoryldecaprenol + dTDP-L-rhamnose <=> Rhamnosyl-N-acetyl-glucosaminyl-decaprenyl diphosphate. dTDP-L-rhamnose + GlcNAc-pyrophosphoryldecaprenol <=> dTDP + Rhamnosyl-N-acetyl-glucosaminyl-decaprenyl diphosphate (R12077, EC 2.4.1.289). Catalysed by N-acetylglucosaminyl-diphospho-decaprenol L-rhamnosyltransferase: MPOR_20130.
3. Rhamnosyl-N-acetyl-glucosaminyl-decaprenyl diphosphate + UDP-alpha-D-galactofuranose <=> Glycolipid 3. UDP-alpha-D-galactofuranose + Rhamnosyl-N-acetyl-glucosaminyl-decaprenyl diphosphate <=> UDP + Glycolipid 3 (R12078, EC 2.4.1.287). Catalysed by rhamnopyranosyl-N-acetylglucosaminyl-diphospho-decaprenol beta-1,3/1,4-galactofuranosyltransferase: glfT1 (MPOR_02270).
4. Glycolipid 3 <=> Glycolipid 4. UDP-alpha-D-galactofuranose + Glycolipid 3 <=> UDP + Glycolipid 4 (R12079, EC 2.4.1.287). Catalysed by rhamnopyranosyl-N-acetylglucosaminyl-diphospho-decaprenol beta-1,3/1,4-galactofuranosyltransferase: glfT1.
5. Glycolipid 4 <=> Glycolipid 5. UDP-alpha-D-galactofuranose + Glycolipid 4 <=> UDP + Glycolipid 5 (R12080, EC 2.4.1.288). Catalysed by galactofuranosylgalactofuranosylrhamnosyl-N-acetylglucosaminyl-diphospho-decaprenol beta-1,5/1,6-galactofuranosyltransferase: glfT2 (MPOR_02630).

GABA (gamma-Aminobutyrate) shunt (module M00027, complete in this genome)
1. L-Glutamate <=> 4-Aminobutanoate. L-Glutamate <=> 4-Aminobutanoate + CO2 (R00261, EC 4.1.1.15). Catalysed by glutamate decarboxylase: gadB (MPOR_17370).
2. 4-Aminobutanoate <=> Succinate semialdehyde. 4-Aminobutanoate + 2-Oxoglutarate <=> Succinate semialdehyde + L-Glutamate (R01648, EC 2.6.1.19). Catalysed by 4-aminobutyrate aminotransferase: MPOR_19300; 4-aminobutyrate aminotransferase / (S)-3-amino-2-methylpropionate transaminase / 5-aminovalerate transaminase: gabT (MPOR_28860).
3. Succinate semialdehyde <=> Succinate. Succinate semialdehyde + NAD+ + H2O <=> Succinate + NADH + H+ (R00713, EC 1.2.1.16). Catalysed by succinate-semialdehyde dehydrogenase / glutarate-semialdehyde dehydrogenase: MPOR_02410, MPOR_19310, MPOR_50060, gabD2_2 (MPOR_53140). Alternatively: Succinate semialdehyde + NADP+ + H2O <=> Succinate + NADPH + H+ (R00714, EC 1.2.1.16, 1.2.1.79). Catalysed by succinate-semialdehyde dehydrogenase / glutarate-semialdehyde dehydrogenase: MPOR_02410, MPOR_19310, MPOR_50060, gabD2_2.

Adenine ribonucleotide biosynthesis, IMP => ADP,ATP (module M00049, complete in this genome)
1. IMP <=> N6-(1,2-Dicarboxyethyl)-AMP. GTP + IMP + L-Aspartate <=> GDP + Orthophosphate + N6-(1,2-Dicarboxyethyl)-AMP (R01135, EC 6.3.4.4). Catalysed by adenylosuccinate synthase: purA (MPOR_10140).
2. N6-(1,2-Dicarboxyethyl)-AMP <=> AMP. N6-(1,2-Dicarboxyethyl)-AMP <=> Fumarate + AMP (R01083, EC 4.3.2.2). Catalysed by adenylosuccinate lyase: purB.
3. AMP <=> ADP. ATP + AMP <=> 2 ADP (R00127, EC 2.7.4.3). Catalysed by adenylate kinase: adk (MPOR_16390).
4. ADP <=> ATP. ATP + NDP <=> ADP + Nucleoside triphosphate (R00331, EC 2.7.4.6). Catalysed by nucleoside-diphosphate kinase: ndk.

UDP-Glc biosynthesis, Glc => UDP-Glc (module M00549, complete in this genome)
1. alpha-D-Glucose <=> alpha-D-Glucose 6-phosphate. Reaction R01786 (MPOR_15270), as in step 1 of module M00001. Alternatively: Reaction R02189 (MPOR_27610), as in step 1 of module M00001.
2. alpha-D-Glucose 6-phosphate <=> D-Glucose 1-phosphate. D-Glucose 1-phosphate <=> alpha-D-Glucose 6-phosphate (R00959, EC 5.4.2.2). Catalysed by phosphoglucomutase: pgm (MPOR_22700).
3. D-Glucose 1-phosphate <=> UDP-glucose. UTP + D-Glucose 1-phosphate <=> Diphosphate + UDP-glucose (R00289, EC 2.7.7.9). Catalysed by UTP--glucose-1-phosphate uridylyltransferase: galU (MPOR_49670).

Glycine cleavage system (module M00621, complete in this genome)
1. Glycine + Lipoylprotein <=> [Protein]-S8-aminomethyldihydrolipoyllysine + CO2 (R03425, EC 1.4.4.2). Catalysed by glycine cleavage system P protein (glycine dehydrogenase): gcvP (MPOR_33360).
2. [Protein]-S8-aminomethyldihydrolipoyllysine + Tetrahydrofolate <=> Dihydrolipoylprotein + 5,10-Methylenetetrahydrofolate + Ammonia (R04125, EC 2.1.2.10). Catalysed by glycine cleavage system T protein (aminomethyltransferase): MPOR_14900, gcvT (MPOR_38800).
3. Dihydrolipoylprotein <=> Lipoylprotein. Dihydrolipoylprotein + NAD+ <=> Lipoylprotein + NADH + H+ (R03815, EC 1.8.1.4). Catalysed by dihydrolipoyl dehydrogenase: lpdA.
4. From the substrate of step 2: Glycine + Tetrahydrofolate <=> Ammonia + 5,10-Methylenetetrahydrofolate. Glycine + Tetrahydrofolate + NAD+ <=> 5,10-Methylenetetrahydrofolate + Ammonia + CO2 + NADH + H+ (R01221, EC 1.4.1.27). Catalysed by glycine cleavage system P protein (glycine dehydrogenase): gcvP; dihydrolipoyl dehydrogenase: lpdA; glycine cleavage system T protein (aminomethyltransferase): MPOR_14900, gcvT; glycine cleavage system H protein: gcvH (MPOR_33310).

Leucine biosynthesis, 2-oxoisovalerate => 2-oxoisocaproate (module M00432, complete in this genome)
1. 3-Methyl-2-oxobutanoic acid + Acetyl-CoA <=> alpha-Isopropylmalate. alpha-Isopropylmalate + CoA <=> Acetyl-CoA + 3-Methyl-2-oxobutanoic acid + H2O (R01213, EC 2.3.3.13). Catalysed by 2-isopropylmalate synthase: leuA (MPOR_01370).
2. alpha-Isopropylmalate => (2R,3S)-3-Isopropylmalate. alpha-Isopropylmalate <=> 2-Isopropylmaleate + H2O (R03968, EC 4.2.1.33). Catalysed by 3-isopropylmalate/(R)-2-methylmalate dehydratase large subunit: leuC (MPOR_24690); 3-isopropylmalate/(R)-2-methylmalate dehydratase small subunit: leuD (MPOR_24700). Then: (2R,3S)-3-Isopropylmalate <=> 2-Isopropylmaleate + H2O (R04001, EC 4.2.1.33). Catalysed by 3-isopropylmalate/(R)-2-methylmalate dehydratase large subunit: leuC; 3-isopropylmalate/(R)-2-methylmalate dehydratase small subunit: leuD.
3. (2R,3S)-3-Isopropylmalate <=> 4-Methyl-2-oxopentanoate. (2R,3S)-3-Isopropylmalate + NAD+ <=> (2S)-2-Isopropyl-3-oxosuccinate + NADH + H+ (R04426, EC 1.1.1.85). Catalysed by 3-isopropylmalate dehydrogenase: leuB (MPOR_24630). Then: 4-Methyl-2-oxopentanoate + CO2 <=> (2S)-2-Isopropyl-3-oxosuccinate (R01652). Non-enzymatic.

Fatty acid biosynthesis, initiation (module M00082, complete in this genome)
1. Acetyl-CoA <=> Malonyl-CoA. ATP + Acetyl-CoA + HCO3- <=> ADP + Orthophosphate + Malonyl-CoA (R00742, EC 6.4.1.2). Catalysed by acetyl-CoA carboxylase biotin carboxyl carrier protein: MPOR_20700; acetyl-CoA/propionyl-CoA/long-chain acyl-CoA carboxylase, biotin carboxylase, biotin carboxyl carrier protein: MPOR_19050; acetyl-CoA/propionyl-CoA carboxylase carboxyl transferase subunit: MPOR_39310.
2. Malonyl-CoA <=> Malonyl-[acyl-carrier protein]. Malonyl-CoA + Acyl-carrier protein <=> CoA + Malonyl-[acyl-carrier protein] (R01626, EC 2.3.1.39, 2.3.1.-). Catalysed by [acyl-carrier-protein] S-malonyltransferase: fabD (MPOR_39270); fatty acid synthase, bacteria type: MPOR_42450.
3. From the substrate of step 1: Acetyl-CoA <=> Acetyl-[acyl-carrier protein]. Acetyl-CoA + Acyl-carrier protein <=> CoA + Acetyl-[acyl-carrier protein] (R01624, EC 2.3.1.-). Catalysed by fatty acid synthase, bacteria type: MPOR_42450.
4. Acetyl-[acyl-carrier protein] + Malonyl-[acyl-carrier protein] <=> Acetoacetyl-[acp]. Reaction R04355 (MPOR_42450), as in step 1 of module M00083.

dTDP-L-Rha biosynthesis, Glc-1P => dTDP-L-Rha (module M00793, complete in this genome)
1. D-Glucose 1-phosphate <=> dTDP-glucose. dTTP + D-Glucose 1-phosphate <=> Diphosphate + dTDP-glucose (R02328, EC 2.7.7.24). Catalysed by glucose-1-phosphate thymidylyltransferase: rmlA (MPOR_09460).
2. dTDP-glucose <=> dTDP-4-oxo-6-deoxy-D-glucose. dTDP-glucose <=> dTDP-4-oxo-6-deoxy-D-glucose + H2O (R06513, EC 4.2.1.46). Catalysed by dTDP-glucose 4,6-dehydratase: rmlB (MPOR_16490).
3. dTDP-4-oxo-6-deoxy-D-glucose <=> dTDP-4-dehydro-beta-L-rhamnose (R06514, EC 5.1.3.13). Catalysed by dTDP-4-dehydrorhamnose 3,5-epimerase: rmlC (MPOR_16480).
4. dTDP-4-dehydro-beta-L-rhamnose <=> dTDP-L-rhamnose. dTDP-L-rhamnose + NADP+ <=> dTDP-4-dehydro-beta-L-rhamnose + NADPH + H+ (R02777, EC 1.1.1.133). Catalysed by dTDP-4-dehydrorhamnose reductase: rmlD (MPOR_20120).

Glycogen biosynthesis, glucose-1P => glycogen/starch (module M00854, complete in this genome)
1. D-Glucose 1-phosphate <=> UDP-glucose. Reaction R00289 (galU), as in step 3 of module M00549.
2. UDP-glucose <=> Amylose. UDP-glucose + Amylose <=> UDP + Amylose (R00292, EC 2.4.1.11). Catalysed by glycogen synthase: MPOR_24280.
3. From the substrate of step 1: D-Glucose 1-phosphate <=> ADP-glucose. ATP + D-Glucose 1-phosphate <=> Diphosphate + ADP-glucose (R00948, EC 2.7.7.27). Catalysed by glucose-1-phosphate adenylyltransferase: glgC (MPOR_45660).
4. ADP-glucose <=> Amylose. Reaction R02421. No gene is listed for this step.
5. Amylose <=> Starch (R02110, EC 2.4.1.18). Catalysed by 1,4-alpha-glucan branching enzyme: glgB (MPOR_44000); 1,4-alpha-glucan branching enzyme: MPOR_24290.

Lipoic acid biosynthesis, plants and bacteria, octanoyl-ACP => dihydrolipoyl-E2/H (module M00881, complete in this genome)
1. Octanoyl-[acp] <=> [Lipoyl-carrier protein E2]-N6-octanoyl-L-lysine. Octanoyl-[acp] + Lipoyl-carrier protein E2 <=> [Lipoyl-carrier protein E2]-N6-octanoyl-L-lysine + Acyl-carrier protein (R12427, EC 2.3.1.181). Catalysed by lipoyl(octanoyl) transferase: lipB (MPOR_38860).
2. [Lipoyl-carrier protein E2]-N6-octanoyl-L-lysine <=> Enzyme N6-(dihydrolipoyl)lysine. [Lipoyl-carrier protein E2]-N6-octanoyl-L-lysine + [Fe-S] cluster scaffold protein carrying a [4Fe-4S]2+ cluster + 2 S-Adenosyl-L-methionine + 2 Reduced [2Fe-2S] ferredoxin + 8 H+ <=> Enzyme N6-(dihydrolipoyl)lysine + [Fe-S] cluster scaffold protein + 2 Hydrogen sulfide + 4 Fe2+ + 2 L-Methionine + 2 5'-Deoxyadenosine + 2 Oxidized [2Fe-2S] ferredoxin (R12423, EC 2.8.1.8). Catalysed by lipoyl synthase: lipA (MPOR_38870).
3. From the substrate of step 1: Octanoyl-[acp] <=> [Glycine cleavage system H]-N6-octanoyl-L-lysine. Octanoyl-[acp] + Glycine cleavage system H <=> [Glycine cleavage system H]-N6-octanoyl-L-lysine + Acyl-carrier protein (R12428, EC 2.3.1.181). Catalysed by lipoyl(octanoyl) transferase: lipB.
4. [Glycine cleavage system H]-N6-octanoyl-L-lysine <=> Dihydrolipoylprotein. [Glycine cleavage system H]-N6-octanoyl-L-lysine + [Fe-S] cluster scaffold protein carrying a [4Fe-4S]2+ cluster + 2 S-Adenosyl-L-methionine + 2 Reduced [2Fe-2S] ferredoxin + 8 H+ <=> Dihydrolipoylprotein + [Fe-S] cluster scaffold protein + 2 Hydrogen sulfide + 4 Fe2+ + 2 L-Methionine + 2 5'-Deoxyadenosine + 2 Oxidized [2Fe-2S] ferredoxin (R12424, EC 2.8.1.8). Catalysed by lipoyl synthase: lipA.

Guanine ribonucleotide degradation, GMP => Urate (module M00959, complete in this genome)
1. GMP <=> Guanosine. GMP + H2O <=> Guanosine + Orthophosphate (R01227, EC 3.1.3.5). Catalysed by 5'-nucleotidase: MPOR_25260.
